# Cardiolipin Biosynthesis CL(i-15:0/i-15:0/i-21:0/25:0) (SMP0513145, PW539869)

Organism: Mus musculus
Category: Metabolite Pathway / Metabolic
Propagated by homology from PW453060

## Description
Cardiolipin (CL) is an important component of the inner mitochondrial membrane where it constitutes about 20% of the total lipid composition. It is essential for the optimal function of numerous enzymes that are involved in mitochondrial energy metabolism (Wikipedia). Cardiolipin biosynthesis occurs mainly in the mitochondria, but there also exists an alternative synthesis route for CDP-diacylglycerol that takes place in the endoplasmic reticulum. This second route may supplement this pathway. All membrane-localized enzymes are coloured dark green in the image. First, dihydroxyacetone phosphate (or glycerone phosphate) from glycolysis is used by the cytosolic enzyme glycerol-3-phosphate dehydrogenase [NAD(+)] to synthesize sn-glycerol 3-phosphate. Second, the mitochondrial outer membrane enzyme glycerol-3-phosphate acyltransferase esterifies an acyl-group to the sn-1 position of sn-glycerol 3-phosphate to form 1-acyl-sn-glycerol 3-phosphate (lysophosphatidic acid or LPA). Third, the enzyme 1-acyl-sn-glycerol-3-phosphate acyltransferase converts LPA into phosphatidic acid (PA or 1,2-diacyl-sn-glycerol 3-phosphate) by esterifying an acyl-group to the sn-2 position of the glycerol backbone. PA is then transferred to the inner mitochondrial membrane to continue cardiolipin synthesis. Fourth, magnesium-dependent phosphatidate cytidylyltransferase catalyzes the conversion of PA into CDP-diacylglycerol. Fifth, CDP-diacylglycerol--glycerol-3-phosphate 3-phosphatidyltransferase synthesizes phosphatidylglycerophosphate (PGP). Sixth, phosphatidylglycerophosphatase and protein-tyrosine phosphatase dephosphorylates PGP to form phosphatidylglycerol (PG). Last, cardiolipin synthase catalyzes the synthesis of cardiolipin by transferring a phosphatidyl group from a second CDP-diacylglycerol to PG. It requires a divalent metal cation cofactor.

## Reactions among these elements
1. Dihydroxyacetone phosphate + NADH => Glycerol 3-phosphate + NAD; enzyme: Glycerol-3-phosphate dehydrogenase [NAD(+)], cytoplasmic (Gpd1)
2. Isopentadecanoyl-CoA + Glycerol 3-phosphate => Coenzyme A + LysoPA(i-15:0/0:0); enzyme: Glycerol-3-phosphate acyltransferase

## Proteins
Glycerol-3-phosphate dehydrogenase [NAD(+)], cytoplasmic (Gpd1, P13707); Glycerol-3-phosphate dehydrogenase [NAD(+)], cytoplasmic (Gpd1, Q5DTS5); 1-Acyl-sn-glycerol-3-phosphate acyltransferase epsilon (Agpat5, Q9D1E8); 1-acyl-sn-glycerol-3-phosphate acyltransferase epsilon (Agpat5, Q8CGN6); Phosphatidate cytidylyltransferase 2 (Cds2, Q99L43); Phosphatidate cytidylyltransferase 2 (Cds2, Q6NSU1); CDP-diacylglycerol--glycerol-3-phosphate 3-phosphatidyltransferase, mitochondrial (Pgs1, Q8BHF7); CDP-diacylglycerol--glycerol-3-phosphate 3-phosphatidyltransferase, mitochondrial (Pgs1, Q8R4R7); Phosphatidylglycerophosphatase and protein-tyrosine phosphatase 1 (Ptpmt1, Q66GT5); Phosphatidylglycerophosphatase and protein-tyrosine phosphatase 1 (Ptpmt1, Q9D622); Glycerol-3-phosphate acyltransferase; Cardiolipin synthase

## Genes in the diagram
Gpam, Crls1

## Metabolites
CDP-DG(i-15:0/i-15:0); Coenzyme A; Cytidine monophosphate; Cytidine triphosphate; Dihydroxyacetone phosphate; Glycerol 3-phosphate; Hydrogen Ion; Isopentadecanoyl-CoA; LysoPA(i-15:0/0:0); NAD; NADH; PA(i-15:0/i-15:0); PG(16:0/16:0); Phosphate; Pyrophosphate; Water

## References
PMID 3027100, PMID 3755721, PMID 3015943, PMID 1721057, PMID 16682971, PMID 16141072